Butanoate metabolism in Akkermansia muciniphila
Subsystem of 239935.2189 (emmamglass/ProbioticsAndWomensHealth), a genome-scale metabolic model of Akkermansia muciniphila. It holds 7 reactions and 4 genes.
The model file names no subsystems; reactions are grouped by the subsystem or pathway that their identifiers have in BiGG, VMH, KEGG or MetaCyc, so a group may be only a fragment of its pathway.
The model names genes by KEGG entries, such as sphb:EP837_03326. These are probably homologs, not this organism's own genes.

1. (S,S)-Butane-2,3-diol:NAD+ oxidoreductase, EC 1.1.1.76
   (S,S)-2,3-Butanediol + NAD ⇌ NADH + H+ + ACTN  (cytosol)
   Genes: sphb:EP837_03326 or rfs:C1I64_07255

2. Acetoin:NAD+ oxidoreductase, EC 1.1.1.-, 1.1.1.304, 1.1.1.5
   ACTN + NAD ⇌ DTYL + NADH + H+  (cytosol)
   Genes: sphb:EP837_03326 or rfs:C1I64_07255

3. (R)-Acetoin:NAD+ oxidoreductase, EC 1.1.1.303
   (-)-acetoin + NAD ⇌ NADH + H+ + DTYL  (cytosol)
   Genes: rfs:C1I64_07255

4. (R,R)-Butane-2,3-diol:NAD+ oxidoreductase, EC 1.1.1.4
   BDOH + NAD ⇌ NADH + H+ + ACTN  (cytosol)
   Genes: rfs:C1I64_07255

5. 4-hydroxybutanoate:NADP+ oxidoreductase, EC 1.1.1.-, 1.1.1.co, 1.2.1.16
   4-Oxobutanoate + NADPH + H+ ⇌ 4-Hydroxybutanoate + NADP  (cytosol)
   Genes: amu:Amuc_1944

6. rxn02527, EC 1.1.1.-
   Butanal + NADH + H+ ⇌ n-Butanol + NAD  (cytosol)
   Genes: salq:SYNTR_1647

7. ENZRXN-201-RXN, EC 1.1.1.-
   NADPH + H+ + Butanal ⇌ NADP + n-Butanol  (cytosol)
   Genes: salq:SYNTR_1647

Genes: sphb:EP837_03326, rfs:C1I64_07255, amu:Amuc_1944, salq:SYNTR_1647